pyruvate metabolism in Arabidopsis thaliana
Subsystem of ArabidopsisCoreModel_any_kinetic (ankueken/network_reduction_by_balanced_complexes), a genome-scale metabolic model of Arabidopsis thaliana. It holds 38 reactions and 24 genes.

1. Pyr phosphate dikinase (PyrPiDK_h_f), EC 2.7.9.1
   Orthophosphate + ATP + Pyruvate -> 2 H+, proton + Diphosphate, Pyrophosphate + Phosphoenolpyruvate + Adenosine 5-phosphate  (chloroplast)
   Genes: PPDK [AT4G15530]

2. Pyr phosphate dikinase (PyrPiDK_h_b), EC 2.7.9.1
   2 H+, proton + Diphosphate, Pyrophosphate + Phosphoenolpyruvate + Adenosine 5-phosphate -> Orthophosphate + ATP + Pyruvate  (chloroplast)
   Genes: PPDK [AT4G15530]

3. Mal dehydrogenase (MalDH2NADP_h_b), EC 1.1.1.40
   NADPH + CO2, carbon dioxide + Pyruvate -> NADP+ + Malate  (chloroplast)
   Genes: 4* (NADP-ME2 [AT5G11670] or NADP-ME3 [AT5G25880] or NADP-ME4 [AT1G79750])

4. Mal dehydrogenase (MalDH2NADP_h_f), EC 1.1.1.40
   NADP+ + Malate -> NADPH + CO2, carbon dioxide + Pyruvate  (chloroplast)
   Genes: 4* (NADP-ME2 [AT5G11670] or NADP-ME3 [AT5G25880] or NADP-ME4 [AT1G79750])

5. iCit dehydrogenase (iCitDHNADP_h_b), EC 1.1.1.42
   NADPH + CO2, carbon dioxide + alpha-Ketoglutarate, 2-Oxoglutarate -> NADP+ + Isocitrate  (chloroplast)
   Genes: cICDH [AT1G65930] or AT5G14590 or ICDH [AT1G54340]

6. iCit dehydrogenase (iCitDHNADP_h_f), EC 1.1.1.42
   NADP+ + Isocitrate -> NADPH + CO2, carbon dioxide + alpha-Ketoglutarate, 2-Oxoglutarate  (chloroplast)
   Genes: cICDH [AT1G65930] or AT5G14590 or ICDH [AT1G54340]

7. Aconitase hydration (cACNHA_h_b), EC 4.2.1.3
   Isocitrate -> H2O, water + cis-Aconitate  (chloroplast)
   Genes: ACO3 [AT2G05710] or ACO2 [AT4G26970]

8. Cit synthase (CitS_h_f), EC 2.3.3.1
   H2O, water + Oxaloacetate + Acetyl-Coenzyme A -> H+, proton + Citrate + CoA  (chloroplast)
   Genes: ATCS [AT2G44350]

9. Aconitase dehydration (cACNDHA_h_f), EC 4.2.1.3
   Citrate -> H2O, water + cis-Aconitate  (chloroplast)
   Genes: ACO3 [AT2G05710] or ACO2 [AT4G26970]

10. Aconitase hydration (cACNHA_h_f), EC 4.2.1.3
   H2O, water + cis-Aconitate -> Isocitrate  (chloroplast)
   Genes: ACO3 [AT2G05710] or ACO2 [AT4G26970]

11. Aconitase dehydration (cACNDHA_h_b), EC 4.2.1.3
   H2O, water + cis-Aconitate -> Citrate  (chloroplast)
   Genes: ACO3 [AT2G05710] or ACO2 [AT4G26970]

12. Cit synthase (CitS_h_b), EC 2.3.3.1
   H+, proton + Citrate + CoA -> H2O, water + Oxaloacetate + Acetyl-Coenzyme A  (chloroplast)
   Genes: ATCS [AT2G44350]

13. Mal dehydrogenase (MalDH3_h_f), EC 1.1.1.82
   H+, proton + NADPH + Oxaloacetate -> NADP+ + Malate  (chloroplast)
   Genes: AT5G58330

14. Mal dehydrogenase (MalDH1_h_f), EC 1.1.1.37
   NAD+ + Malate -> H+, proton + NADH + Oxaloacetate  (chloroplast)
   Genes: mMDH1 [AT1G53240] or MDH [AT3G47520] or PMDH1 [AT2G22780] or c-NAD-MDH1 [AT1G04410] or PMDH2 [AT5G09660]

15. Mal dehydrogenase (MalDH1_h_b), EC 1.1.1.37
   H+, proton + NADH + Oxaloacetate -> NAD+ + Malate  (chloroplast)
   Genes: mMDH1 [AT1G53240] or MDH [AT3G47520] or PMDH1 [AT2G22780] or c-NAD-MDH1 [AT1G04410] or PMDH2 [AT5G09660]

16. Mal dehydrogenase (MalDH3_h_b), EC 1.1.1.82
   NADP+ + Malate -> H+, proton + NADPH + Oxaloacetate  (chloroplast)
   Genes: AT5G58330

17. Mal dehydrogenase (MalDH2NADP_c_f), EC 1.1.1.40
   H+, proton + Malate + NADP+ -> CO2, carbon dioxide + NADPH + Pyruvate  (cytosol)
   Genes: 4* (NADP-ME1 [AT2G19900] or NADP-ME2 [AT5G11670] or NADP-ME3 [AT5G25880])

18. Mal dehydrogenase (MalDH2NADP_c_b), EC 1.1.1.40
   CO2, carbon dioxide + NADPH + Pyruvate -> H+, proton + Malate + NADP+  (cytosol)
   Genes: 4* (NADP-ME1 [AT2G19900] or NADP-ME2 [AT5G11670] or NADP-ME3 [AT5G25880])

19. iCit dehydrogenase (iCitDHNAD_c_f), EC 1.1.1.41
   H+, proton + NAD+ + Isocitrate -> NADH + CO2, carbon dioxide + alpha-Ketoglutarate, 2-Oxoglutarate  (cytosol)
   Genes: IDH-IV [AT1G32480]

20. iCit dehydrogenase (iCitDHNAD_c_b), EC 1.1.1.41
   NADH + CO2, carbon dioxide + alpha-Ketoglutarate, 2-Oxoglutarate -> H+, proton + NAD+ + Isocitrate  (cytosol)
   Genes: IDH-IV [AT1G32480]

21. iCit dehydrogenase (iCitDHNADP_c_f), EC 1.1.1.42
   H+, proton + NADP+ + Isocitrate -> CO2, carbon dioxide + NADPH + alpha-Ketoglutarate, 2-Oxoglutarate  (cytosol)
   Genes: cICDH [AT1G65930]

22. iCit dehydrogenase (iCitDHNADP_c_b), EC 1.1.1.42
   CO2, carbon dioxide + NADPH + alpha-Ketoglutarate, 2-Oxoglutarate -> H+, proton + NADP+ + Isocitrate  (cytosol)
   Genes: cICDH [AT1G65930]

23. Cit synthase (CitS_c_b), EC 2.3.3.1
   H+, proton + Citrate + CoA -> H2O, water + Oxaloacetate + Acetyl-Coenzyme A  (cytosol)
   Genes: CSY2 [AT3G58750] or CSY3 [AT2G42790]

24. Cit synthase (CitS_c_f), EC 2.3.3.1
   H2O, water + Oxaloacetate + Acetyl-Coenzyme A -> H+, proton + Citrate + CoA  (cytosol)
   Genes: CSY2 [AT3G58750] or CSY3 [AT2G42790]

25. Aconitase dehydration (cACNDHA_c_f), EC 4.2.1.3
   Citrate -> H2O, water + cis-Aconitate  (cytosol)
   Genes: ACO1 [AT4G35830] or ACO3 [AT2G05710] or ACO2 [AT4G26970]

26. Aconitase hydration (cACNHA_c_f), EC 4.2.1.3
   H2O, water + cis-Aconitate -> Isocitrate  (cytosol)
   Genes: ACO1 [AT4G35830] or ACO3 [AT2G05710] or ACO2 [AT4G26970]

27. iCit lyase (iCitL_c_f), EC 4.1.3.1
   Isocitrate -> Glyoxylate + Succinate  (cytosol)
   Genes: ICL [AT3G21720]

28. Mal synthase (MalS_c_f), EC 2.3.3.9
   H2O, water + Acetyl-Coenzyme A + Glyoxylate -> H+, proton + Malate + CoA  (cytosol)
   Genes: MLS [AT5G03860]

29. Mal synthase (MalS_c_b), EC 2.3.3.9
   H+, proton + Malate + CoA -> H2O, water + Acetyl-Coenzyme A + Glyoxylate  (cytosol)
   Genes: MLS [AT5G03860]

30. iCit lyase (iCitL_c_b), EC 4.1.3.1
   Glyoxylate + Succinate -> Isocitrate  (cytosol)
   Genes: ICL [AT3G21720]

31. Aconitase hydration (cACNHA_c_b), EC 4.2.1.3
   Isocitrate -> H2O, water + cis-Aconitate  (cytosol)
   Genes: ACO1 [AT4G35830] or ACO3 [AT2G05710] or ACO2 [AT4G26970]

32. Aconitase dehydration (cACNDHA_c_b), EC 4.2.1.3
   H2O, water + cis-Aconitate -> Citrate  (cytosol)
   Genes: ACO1 [AT4G35830] or ACO3 [AT2G05710] or ACO2 [AT4G26970]

33. Mal dehydrogenase (MalDH3_c_b), EC 1.1.1.82
   Malate + NADP+ -> Oxaloacetate + NADPH  (cytosol)
   Genes: AT5G58330

34. Mal dehydrogenase (MalDH3_c_f), EC 1.1.1.82
   Oxaloacetate + NADPH -> Malate + NADP+  (cytosol)
   Genes: AT5G58330

35. Mal dehydrogenase (MalDH3_m_f), EC 1.1.1.82
   H+, proton + Oxaloacetate + NADPH -> Malate + NADP+  (mitochondria)
   Genes: AT5G58330

36. Mal dehydrogenase (MalDH3_m_b), EC 1.1.1.82
   Malate + NADP+ -> H+, proton + Oxaloacetate + NADPH  (mitochondria)
   Genes: AT5G58330

37. iCit dehydrogenase (iCitDHNADP_m_f), EC 1.1.1.42
   Isocitrate + NADP+ -> CO2, carbon dioxide + alpha-Ketoglutarate, 2-Oxoglutarate + NADPH  (mitochondria)
   Genes: AT5G14590

38. iCit dehydrogenase (iCitDHNADP_m_b), EC 1.1.1.42
   CO2, carbon dioxide + alpha-Ketoglutarate, 2-Oxoglutarate + NADPH -> Isocitrate + NADP+  (mitochondria)
   Genes: AT5G14590

Genes: PPDK, 4*, NADP-ME1, NADP-ME2, NADP-ME3, NADP-ME4, mMDH1, MDH, PMDH1, c-NAD-MDH1, PMDH2, AT5G58330, CSY2, CSY3, ATCS, ACO1, ACO3, ACO2, IDH-IV, cICDH, AT5G14590, ICDH, ICL, MLS